Gut microbiome atlas model msp_0014: Amino sugar and nucleotide sugar metabolism
Organism: Eisenbergiella tayi (metagenomic species pangenome msp_0014)
32 reactions.
The model file names no subsystems; reactions are grouped by the subsystem or pathway that their identifiers have in BiGG, VMH, KEGG or MetaCyc, so a group may be only a fragment of its pathway.

1. Hexosaminidase, EC 3.2.1.52
   H2O + Chitobiose → 2 N-Acetyl-D-glucosamine  (cytosol)

2. ATP:N-acetyl-D-glucosamine 6-phosphotransferase, EC 2.7.1.59
   ATP + N-Acetyl-D-glucosamine → ADP + N-Acetyl-D-glucosamine 6-phosphate  (cytosol)

3. N-Acetyl-D-glucosamine-6-phosphate amidohydrolase, EC 3.5.1.25
   H2O + N-Acetyl-D-glucosamine 6-phosphate → Acetate + D-Glucosamine phosphate  (cytosol)

4. D-Glucosamine-6-phosphate ketol-isomerase(deaminating), EC 3.5.99.6
   H2O + D-Glucosamine phosphate ⇌ NH3 + D-fructose-6-phosphate  (cytosol)

5. D-Glucosamine 1-phosphate 1,6-phosphomutase, EC 5.4.2.10, 5.4.2.2
   D-Glucosamine1-phosphate ⇌ D-Glucosamine phosphate  (cytosol)

6. N-Acetyl-D-glucosamine 6-phosphate 2-epimerase, EC 5.1.3.9
   N-Acetyl-D-glucosamine 6-phosphate ⇌ N-Acetylmannosamine 6-phosphate  (cytosol)

7. N-Acetylneuraminate 9-phosphate pyruvate-lyase, EC 2.5.1.56, 2.5.1.57
   H2O + Phosphoenolpyruvate + N-Acetylmannosamine 6-phosphate → Phosphate + H+ + N-Acetylneuraminate 9-phosphate  (cytosol)

8. N-Acetylneuraminate 9-phosphate phosphohydrolase, EC 3.1.3.29
   H2O + N-Acetylneuraminate 9-phosphate → Phosphate + H+ + Neu5Ac  (cytosol)

9. CTP:N-acylneuraminate cytidylyltransferase, EC 2.7.7.43
   CTP + Neu5Ac → PPi + CMP-N-acetylneuraminate  (cytosol)

10. N-Acetylneuraminate pyruvate-lyase, EC 4.1.3.3
   Neu5Ac ⇌ Pyruvate + N-Acetyl-D-mannosamine  (cytosol)

11. N-Acetylneuraminate pyruvate-lyase (pyruvate-phosphorylating), EC 2.5.1.56, 4.1.3.19
   H2O + Phosphoenolpyruvate + N-Acetyl-D-mannosamine → Phosphate + H+ + Neu5Ac  (cytosol)

12. Protein-N(pai)-phosphohistidine:sugar N(pai)-phosphotransferase, EC 2.7.1.69
   H+ + N-Acetyl-D-glucosamine + Protein N-pros-phosphohistidine → N-Acetyl-D-glucosamine 6-phosphate + Protein histidine  (cytosol)

13. Protein-N(pai)-phosphohistidine:sugar N(pai)-phosphotransferase, EC 2.7.1.69
   N-Acetylmuramate + Protein N-pros-phosphohistidine ⇌ Protein histidine + MurNAc 6-phosphate  (cytosol)

14. N-acetylmuramate 6-phosphate hydrolase, EC 4.2.1.126
   H2O + MurNAc 6-phosphate → D-Lactate + N-Acetyl-D-glucosamine 6-phosphate  (cytosol)

15. ATP:D-glucosamine phosphotransferase, EC 2.7.1.1, 2.7.1.8
   ATP + GLUM → ADP + D-Glucosamine phosphate  (cytosol)

16. CDPglucose 4,6-hydro-lyase, EC 4.2.1.45
   CDP-glucose → H2O + CDP-4-dehydro-6-deoxy-D-glucose  (cytosol)

17. CDP-4-dehydro-3,6-dideoxy-D-glucose:NAD+ 3-oxydoreductase, EC 1.17.1.1
   NADH + H+ + CDP-4-dehydro-6-deoxy-D-glucose → H2O + NAD + CDP-4-dehydro-3,6-dideoxy-D-glucose  (cytosol)

18. CDP-4-dehydro-3,6-dideoxy-D-glucose:NADP+ 3-oxydoreductase, EC 1.17.1.1
   NADPH + H+ + CDP-4-dehydro-6-deoxy-D-glucose → H2O + NADP + CDP-4-dehydro-3,6-dideoxy-D-glucose  (cytosol)

19. CTP:N-acylneuraminate cytidylyltransferase, EC 2.7.7.43
   CTP + NeuNGc → PPi + CMP-NeuNGc  (cytosol)

20. Acetyl-CoA:D-glucosamine-1-phosphate N-acetyltransferase, EC 2.3.1.157, 2.3.1.4
   Acetyl-CoA + D-Glucosamine1-phosphate → CoA + H+ + N-Acetyl-D-glucosamine1-phosphate  (cytosol)

21. UTP:N-acetyl-alpha-D-glucosamine-1-phosphate uridylyltransferase, EC 2.7.7.23
   UTP + N-Acetyl-D-glucosamine1-phosphate ⇌ PPi + UDP-N-acetylglucosamine  (cytosol)

22. UDP-N-acetyl-D-glucosamine 4-epimerase, EC 5.1.3.7
   UDP-N-acetylglucosamine ⇌ UDP-N-acetyl-D-galactosamine  (cytosol)

23. rxn04703, EC 1.1.1.-
   H2O + 2 NAD + UDP-N-acetyl-D-galactosamine → 2 NADH + 3 H+ + UDP-N-acetyl-D-galactosaminuronic acid  (cytosol)

24. UDP-N-acetyl-D-glucosamine 2-epimerase, EC 5.1.3.14
   UDP-N-acetylglucosamine ⇌ UDP-N-acetyl-D-mannosamine  (cytosol)

25. rxn01953, EC 3.1.4.-, 5.1.3.14
   H2O + UDP-N-acetyl-D-mannosamine → UDP + N-Acetyl-D-mannosamine  (cytosol)

26. Phosphoenolpyruvate:UDP-N-acetyl-D-glucosamine, EC 2.5.1.7
   UDP-N-acetylglucosamine + Phosphoenolpyruvate ⇌ Phosphate + H+ + UDP-N-acetylglucosamine enolpyruvate  (cytosol)

27. UDP-N-acetylmuramate:NADP+ oxidoreductase, EC 1.1.1.158
   NADH + H+ + UDP-N-acetylglucosamine enolpyruvate → NAD + UDP-MurNAc  (cytosol)

28. UDP-N-acetylmuramate:NADP+ oxidoreductase, EC 1.1.1.158
   NADPH + H+ + UDP-N-acetylglucosamine enolpyruvate → NADP + UDP-MurNAc  (cytosol)

29. rxn07473, EC 1.1.1.-
   NAD + UDPglucuronate ⇌ NADH + CO2 + UDP-L-Ara4O  (cytosol)

30. rxn07474, EC 2.6.1.-
   2-Oxoglutarate + UDP-L-Ara4N → L-Glutamate + UDP-L-Ara4O  (cytosol)

31. rxn07475, EC 2.1.2.-
   10-Formyltetrahydrofolate + UDP-L-Ara4N → H+ + Tetrahydrofolate + UDP-L-Ara4FN  (cytosol)

32. rxn07476, EC 2.7.8.-
   Undecaprenylphosphate + UDP-L-Ara4FN ⇌ UDP + Undecaprenyl phosphate alpha-L-Ara4FN  (cytosol)